Metabolic pathways - Nocardia gipuzkoensis (part 7 of 10)
KEGG pathway ngp01100
Organism: Nocardia gipuzkoensis (Prokaryotes > Bacteria > Actinomycetota > Nocardia)
Genes are placed on KEGG's reference pathway by orthology. The organism may not use every step.
Only part of this genome's gene assignments is listed here.

Further reactions:
* 3-Aminopropanal <=> beta-Alanine. 3-Aminopropanal + NAD+ + H2O <=> beta-Alanine + NADH + H+ (R00904, EC 1.2.1.3, 1.2.1.5). Catalysed by aldehyde dehydrogenase (NAD+): LTT66_10680, LTT66_27600, LTT66_27835, LTT66_35110; aldehyde dehydrogenase (NAD(P)+): LTT66_13320.
* 8-Amino-7-(carboxyamino)nonanoate <=> Dethiobiotin. 8-Amino-7-(carboxyamino)nonanoate + ATP <=> Dethiobiotin + ADP + Orthophosphate (R12934, EC 6.3.3.3). Catalysed by dethiobiotin synthetase: bioD.
* GDP-mannose <=> GDP-4-dehydro-6-deoxy-D-mannose. GDP-mannose <=> GDP-4-dehydro-6-deoxy-D-mannose + H2O (R00888, EC 4.2.1.47). Catalysed by GDPmannose 4,6-dehydratase: gmd (LTT66_33285), LTT66_33295.
* Testosterone <=> Dihydrotestosterone. Dihydrotestosterone + NADP+ <=> Testosterone + NADPH + H+ (R02497, EC 1.3.1.22). Catalysed by 3-oxo-5-alpha-steroid 4-dehydrogenase 1: LTT66_20570.
* 1D-myo-Inositol 3-phosphate <=> myo-Inositol. 1D-myo-Inositol 3-phosphate + H2O <=> myo-Inositol + Orthophosphate (R01187, EC 3.1.3.25). Catalysed by myo-inositol-1(or 4)-monophosphatase: LTT66_01895, LTT66_09750, LTT66_24725.
* 5-Hydroxy-L-tryptophan <=> Serotonin. 5-Hydroxy-L-tryptophan <=> Serotonin + CO2 (R02701, EC 4.1.1.28). Catalysed by aromatic-L-amino-acid/L-tryptophan decarboxylase: LTT66_29575.
* 3,4-Dihydroxy-L-phenylalanine <=> Dopamine. 3,4-Dihydroxy-L-phenylalanine <=> Dopamine + CO2 (R02080, EC 4.1.1.28). Catalysed by aromatic-L-amino-acid/L-tryptophan decarboxylase: LTT66_29575.
* alpha-D-Galactose <=> alpha-D-Galactose 1-phosphate. ATP + alpha-D-Galactose <=> ADP + alpha-D-Galactose 1-phosphate (R01092, EC 2.7.1.6). Catalysed by galactokinase: galK (LTT66_20710).
* 2-Oxo-2,3-dihydrofuran-5-acetate <=> 3-Oxoadipate. 2-Oxo-2,3-dihydrofuran-5-acetate + H2O <=> 3-Oxoadipate (R02991, EC 3.1.1.24). Catalysed by 3-oxoadipate enol-lactonase: LTT66_07055.
* sn-Glycerol 3-phosphate <=> 1-Acyl-sn-glycerol 3-phosphate. sn-Glycerol 3-phosphate + Acyl-CoA <=> 1-Acyl-sn-glycerol 3-phosphate + CoA (R00851, EC 2.3.1.15). Catalysed by glycerol-3-phosphate O-acyltransferase: LTT66_16355.
* 1-Acyl-sn-glycerol 3-phosphate <=> Phosphatidate. Phosphatidate + CoA <=> 1-Acyl-sn-glycerol 3-phosphate + Acyl-CoA (R02241, EC 2.3.1.51). Catalysed by 1-acyl-sn-glycerol-3-phosphate acyltransferase: LTT66_02675, LTT66_17680.
* 1,2-Diacyl-sn-glycerol <=> Triacylglycerol. Triacylglycerol + CoA <=> 1,2-Diacyl-sn-glycerol + Acyl-CoA (R02251, EC 2.3.1.20). Catalysed by wax synthase / diacylglycerol O-acyltransferase: LTT66_01060, LTT66_03725, LTT66_11310, LTT66_19900, LTT66_28480, LTT66_32235, LTT66_32440; diacylglycerol O-acyltransferase / trehalose O-mycolyltransferase / mycolyltransferase Ag85: LTT66_08020, LTT66_13535, LTT66_13540, LTT66_13545, LTT66_21845, LTT66_36535.
* 2-Hydroxy-5-methyl-1-naphthoate <=> 2,7-Dihydroxy-5-methyl-1-naphthoate. 2-Hydroxy-5-methyl-1-naphthoate + 2 Reduced ferredoxin + 2 H+ + Oxygen <=> 2,7-Dihydroxy-5-methyl-1-naphthoate + 2 Oxidized ferredoxin + H2O (R10796, EC 1.14.15.31). Catalysed by 2-hydroxy-5-methyl-1-naphthoate 7-hydroxylase: LTT66_00215, LTT66_00410, LTT66_00425, LTT66_07700, LTT66_28845.
* 2,5-Dioxopentanoate <=> 2-Oxoglutarate. 2,5-Dioxopentanoate + NADP+ + H2O <=> 2-Oxoglutarate + NADPH + H+ (R00264, EC 1.2.1.26, 1.2.1.3). Catalysed by aldehyde dehydrogenase (NAD+): LTT66_10680, LTT66_27600, LTT66_27835, LTT66_35110; 2,5-dioxopentanoate dehydrogenase: LTT66_29035.
* (S)-1-Pyrroline-5-carboxylate <=> L-Proline. L-Proline + NAD+ <=> (S)-1-Pyrroline-5-carboxylate + NADH + H+ (R01248, EC 1.5.1.2). Catalysed by pyrroline-5-carboxylate reductase: proC.
* Cyclooctat-9-en-7-ol <=> Cyclooctat-9-ene-5,7-diol. Cyclooctat-9-en-7-ol + Reduced acceptor + Oxygen <=> Cyclooctat-9-ene-5,7-diol + Acceptor + H2O (R12177, EC 1.14.99.61). Catalysed by cyclooctat-9-en-7-ol 5-monooxygenase: LTT66_22745.
* delta-Carotene <=> alpha-Carotene (R06962, EC 5.5.1.19). Catalysed by lycopene beta-cyclase: LTT66_07975, LTT66_26170.
* dTDP-4-oxo-6-deoxy-D-glucose <=> dTDP-4-amino-4,6-dideoxy-D-galactose. dTDP-4-amino-4,6-dideoxy-D-galactose + 2-Oxoglutarate <=> dTDP-4-oxo-6-deoxy-D-glucose + L-Glutamate (R04438, EC 2.6.1.59). Catalysed by dTDP-4-amino-4,6-dideoxygalactose transaminase: rffA (LTT66_01290).
* Prephenate <=> 3-(4-Hydroxyphenyl)pyruvate. Prephenate + NAD+ <=> 3-(4-Hydroxyphenyl)pyruvate + CO2 + NADH + H+ (R01728, EC 1.3.1.12). Catalysed by prephenate dehydrogenase: LTT66_13920.
* Benzyl alcohol <=> Benzaldehyde. Benzyl alcohol + NAD+ <=> Benzaldehyde + NADH + H+ (R01763, EC 1.1.1.90). Catalysed by aryl-alcohol dehydrogenase: LTT66_28955.
* L-Arogenate <=> L-Phenylalanine. L-Arogenate <=> L-Phenylalanine + H2O + CO2 (R00691, EC 4.2.1.51, 4.2.1.91). Catalysed by cyclohexadienyl dehydratase: LTT66_26005; prephenate dehydratase: pheA.
* L-Ornithine <=> Putrescine. L-Ornithine <=> Putrescine + CO2 (R00670, EC 4.1.1.17). Catalysed by ornithine decarboxylase: LTT66_24550.
* Betaine aldehyde <=> Betaine. Betaine aldehyde + NAD+ + H2O <=> Betaine + NADH + 2 H+ (R02565, EC 1.2.1.8). Catalysed by betaine-aldehyde dehydrogenase: LTT66_03665.
* Betaine aldehyde <=> Betaine. Betaine aldehyde + NADP+ + H2O <=> Betaine + NADPH + 2 H+ (R02566, EC 1.2.1.8). Catalysed by betaine-aldehyde dehydrogenase: LTT66_03665.
* Hexadecanoic acid <=> Palmitoyl-CoA. ATP + Hexadecanoic acid + CoA <=> AMP + Palmitoyl-CoA + Diphosphate (R01280, EC 6.2.1.3). Catalysed by long-chain-fatty-acid---CoA ligase: LTT66_00125, LTT66_15720, LTT66_19325, LTT66_27730, LTT66_31965, LTT66_32465.
* Ubiquinone + NADH + H+ => Ubiquinol + NAD+. Ubiquinone + NADH + H+ + 4 H+ <=> Ubiquinol + NAD+ + 4 H+ (R11945, EC 7.1.1.2). Catalysed by NADH-quinone oxidoreductase subunit A: LTT66_12475, LTT66_30255; NADH-quinone oxidoreductase subunit B: LTT66_30250; NADH-quinone oxidoreductase subunit C: LTT66_30245; NADH-quinone oxidoreductase subunit D: LTT66_30240; NADH-quinone oxidoreductase subunit E: nuoE (LTT66_30235); NADH-quinone oxidoreductase subunit F: nuoF (LTT66_30230); NADH-quinone oxidoreductase subunit G: LTT66_30225; NADH-quinone oxidoreductase subunit H: LTT66_12490; NADH-quinone oxidoreductase subunit I: nuoI (LTT66_30215); NADH-quinone oxidoreductase subunit J: LTT66_12495, LTT66_30210; NADH-quinone oxidoreductase subunit K: nuoK (LTT66_30205); NADH-quinone oxidoreductase subunit L: LTT66_12505, nuoL (LTT66_30200); NADH-quinone oxidoreductase subunit M: LTT66_12510, LTT66_30195; NADH-quinone oxidoreductase subunit N: LTT66_12515, nuoN (LTT66_30190); NAD(P)H-quinone oxidoreductase subunit 4L: nuoK (LTT66_12500).
* D-Ribose 5-phosphate <=> 5-Phospho-alpha-D-ribose 1-diphosphate. ATP + D-Ribose 5-phosphate <=> AMP + 5-Phospho-alpha-D-ribose 1-diphosphate (R01049, EC 2.7.6.1). Catalysed by ribose-phosphate pyrophosphokinase: LTT66_17730.
* D-Ribose 5-phosphate + D-Glyceraldehyde 3-phosphate + L-Glutamine <=> Pyridoxal phosphate. D-Ribose 5-phosphate + D-Glyceraldehyde 3-phosphate + L-Glutamine <=> Pyridoxal phosphate + L-Glutamate + 3 H2O + Orthophosphate (R10089, EC 4.3.3.6). Catalysed by pyridoxal 5'-phosphate synthase pdxS subunit: pdxS (LTT66_25015); pyridoxal 5'-phosphate synthase pdxT subunit: pdxT (LTT66_25045).
* 2-Oxoadipate <=> Glutaryl-CoA. 2-Oxoadipate + CoA + NAD+ <=> Glutaryl-CoA + CO2 + NADH + H+ (R01933, EC 1.2.1.-). Catalysed by dihydrolipoyl dehydrogenase: lpdA.
* Malonyl-[acyl-carrier protein] + Hexadecanoyl-[acp] <=> 3-Oxostearoyl-[acp]. Hexadecanoyl-[acp] + Malonyl-[acyl-carrier protein] <=> 3-Oxostearoyl-[acp] + Acyl-carrier protein + CO2 (R07762, EC 2.3.1.179, 2.3.1.-). Catalysed by 3-oxoacyl-[acyl-carrier-protein] synthase II: LTT66_01585; fatty acid synthase, bacteria type: LTT66_05205.
* 3-Oxostearoyl-[acp] <=> (3R)-3-Hydroxyoctadecanoyl-[acyl-carrier protein]. 3-Oxostearoyl-[acp] + NADPH + H+ <=> (3R)-3-Hydroxyoctadecanoyl-[acyl-carrier protein] + NADP+ (R07763, EC 1.1.1.100, 2.3.1.-). Catalysed by 3-oxoacyl-[acyl-carrier protein] reductase: fabG, LTT66_10595, LTT66_14395, LTT66_21905, LTT66_24650, LTT66_27760, LTT66_32755, LTT66_34260, LTT66_36765; fatty acid synthase, bacteria type: LTT66_05205.
* (3R)-3-Hydroxyoctadecanoyl-[acyl-carrier protein] <=> (2E)-Octadecenoyl-[acp]. (3R)-3-Hydroxyoctadecanoyl-[acyl-carrier protein] <=> (2E)-Octadecenoyl-[acp] + H2O (R07764, EC 2.3.1.-). Catalysed by fatty acid synthase, bacteria type: LTT66_05205.
* (2E)-Octadecenoyl-[acp] <=> Octadecanoyl-[acyl-carrier protein]. (2E)-Octadecenoyl-[acp] + NADH + H+ <=> Octadecanoyl-[acyl-carrier protein] + NAD+ (R07765, EC 2.3.1.-). Catalysed by fatty acid synthase, bacteria type: LTT66_05205.
* Retinol <=> Retinal. Retinol + NAD+ <=> Retinal + NADH + H+ (R02124, EC 1.1.1.1). Catalysed by alcohol dehydrogenase: LTT66_26080; S-(hydroxymethyl)glutathione dehydrogenase / alcohol dehydrogenase: LTT66_03425; alcohol dehydrogenase, propanol-preferring: LTT66_20670, LTT66_36100.
* CoA <=> Acyl-carrier protein. CoA + Apo-[acyl-carrier protein] <=> Adenosine 3',5'-bisphosphate + Acyl-carrier protein (R01625, EC 2.7.8.7). Catalysed by holo-[acyl-carrier protein] synthase: LTT66_05200; enterobactin synthetase component D / holo-[acyl-carrier protein] synthase: LTT66_23835.
* Acyl-carrier protein <=> Pantetheine 4'-phosphate. Acyl-carrier protein + H2O <=> Pantetheine 4'-phosphate + Apo-[acyl-carrier protein] (R01623, EC 3.1.4.14). Catalysed by [acyl-carrier-protein] phosphodiesterase: LTT66_23830.
* Pantetheine 4'-phosphate <=> Dephospho-CoA. Dephospho-CoA + H2O <=> Pantetheine 4'-phosphate + AMP (R03036, EC 3.6.1.9). Catalysed by nucleoside triphosphate diphosphatase: LTT66_17765.
* Hexadecanoyl-[acp] <=> Hexadecenoyl-[acyl-carrier protein]. Hexadecanoyl-[acp] + 2 Reduced ferredoxin + Oxygen + 2 H+ <=> Hexadecenoyl-[acyl-carrier protein] + 2 Oxidized ferredoxin + 2 H2O (R08161, EC 1.14.19.2). Catalysed by acyl-[acyl-carrier protein] desaturase: LTT66_00330, LTT66_06475, LTT66_16210, LTT66_18685, LTT66_29225, LTT66_32415, LTT66_35420.
* Hexadecanoyl-[acp] <=> Palmitoyl-CoA. Hexadecanoyl-[acp] + CoA <=> Palmitoyl-CoA + Acyl-carrier protein (R10700, EC 2.3.1.-). Catalysed by fatty acid synthase, bacteria type: LTT66_05205.
* Acetoacetyl-CoA <=> Acetoacetate. ATP + Acetoacetate + CoA <=> AMP + Diphosphate + Acetoacetyl-CoA (R01357, EC 6.2.1.16). Catalysed by acetoacetyl-CoA synthetase: LTT66_16895.
* Acetoacetyl-CoA <=> (S)-3-Hydroxybutanoyl-CoA. (S)-3-Hydroxybutanoyl-CoA + NADP+ <=> Acetoacetyl-CoA + NADPH + H+ (R01976, EC 1.1.1.157). Catalysed by 3-hydroxybutyryl-CoA dehydrogenase: LTT66_09150, LTT66_15400.
* (S)-3-Hydroxybutanoyl-CoA <=> (R)-3-Hydroxybutanoyl-CoA (R03276, EC 5.1.2.3). Catalysed by 3-hydroxyacyl-CoA dehydrogenase / enoyl-CoA hydratase / 3-hydroxybutyryl-CoA epimerase: LTT66_14130.
* (R)-3-Hydroxybutanoyl-CoA <=> Poly-beta-hydroxybutyrate. n (R)-3-Hydroxybutanoyl-CoA <=> Poly-beta-hydroxybutyrate + n CoA (R04254, EC 2.3.1.304). Catalysed by poly[(R)-3-hydroxyalkanoate] polymerase subunit PhaC: LTT66_20115.
* 3-Oxopropanoate <=> beta-Alanine. beta-Alanine + 2-Oxoglutarate <=> 3-Oxopropanoate + L-Glutamate (R00908, EC 2.6.1.19, 2.6.1.55). Catalysed by 4-aminobutyrate aminotransferase: LTT66_23880; taurine---2-oxoglutarate transaminase: LTT66_27055.
* Propanoyl-CoA <=> Propanoyl phosphate. Propanoyl-CoA + Orthophosphate <=> Propanoyl phosphate + CoA (R00921, EC 2.3.1.8). Catalysed by phosphate acetyltransferase: pta.
* Propanoyl-CoA <=> 2-Methylacetoacetyl-CoA. Propanoyl-CoA + Acetyl-CoA <=> CoA + 2-Methylacetoacetyl-CoA (R00927, EC 2.3.1.16). Catalysed by acetyl-CoA acyltransferase: LTT66_15540, LTT66_15680, LTT66_02085, LTT66_06890, LTT66_11060, LTT66_19865, LTT66_21910, LTT66_34245.
* Propanoyl-CoA <=> Enzyme N6-(S-propyldihydrolipoyl)lysine. Propanoyl-CoA + Enzyme N6-(dihydrolipoyl)lysine <=> CoA + Enzyme N6-(S-propyldihydrolipoyl)lysine (R10998, EC 2.3.1.168). Catalysed by 2-oxoisovalerate dehydrogenase E2 component (dihydrolipoyl transacylase): LTT66_06345.
* 2,5-Dichloro-4-oxohex-2-enedioate <=> 2,5-Dichloro-carboxymethylenebut-2-en-4-olide. 2,5-Dichloro-carboxymethylenebut-2-en-4-olide + H2O <=> 2,5-Dichloro-4-oxohex-2-enedioate (R06835, EC 3.1.1.45). Catalysed by carboxymethylenebutenolidase: LTT66_13845.
* L-Glutamate <=> L-Glutamine. L-Glutamine + H2O <=> L-Glutamate + Ammonia (R00256, EC 3.5.1.2, 6.3.5.5). Catalysed by carbamoyl-phosphate synthase large subunit: carB; carbamoyl-phosphate synthase small subunit: carA; phosphoribosylformylglycinamidine synthase subunit PurQ / glutaminase: purQ.
* L-Glutamate <=> D-Glutamate (R00260, EC 5.1.1.3). Catalysed by glutamate racemase: LTT66_16785.
* 2-Oxoglutarate <=> L-Glutamate. 2 L-Glutamate + NADP+ <=> L-Glutamine + 2-Oxoglutarate + NADPH + H+ (R00114, EC 1.4.1.13). Catalysed by glutamate synthase (NADPH) large chain: gltB; glutamate synthase (NADPH) small chain: LTT66_13100.
* L-Glutamate <=> (S)-1-Pyrroline-5-carboxylate. (S)-1-Pyrroline-5-carboxylate + NAD+ + 2 H2O <=> L-Glutamate + NADH + H+ (R00707, EC 1.2.1.88). Catalysed by 1-pyrroline-5-carboxylate dehydrogenase: pruA.
* 2-Oxoglutarate <=> L-Glutamate. L-Glutamate + NAD+ + H2O <=> 2-Oxoglutarate + Ammonia + NADH + H+ (R00243, EC 1.4.1.2). Catalysed by glutamate dehydrogenase: LTT66_04680, LTT66_05010.
* Glycine + 2-Oxoglutarate <=> Glyoxylate + L-Glutamate. Glycine + H2O + Oxygen <=> Glyoxylate + Ammonia + Hydrogen peroxide (R00366, EC 1.4.3.3). Catalysed by D-amino-acid oxidase: LTT66_27410.
* (4R)-4-Hydroxy-2-oxoglutarate <=> L-erythro-4-Hydroxyglutamate. L-erythro-4-Hydroxyglutamate + 2-Oxoglutarate <=> (4R)-4-Hydroxy-2-oxoglutarate + L-Glutamate (R05052, EC 2.6.1.1). Catalysed by aspartate aminotransferase: LTT66_13020.
* L-erythro-4-Hydroxyglutamate <=> L-1-Pyrroline-3-hydroxy-5-carboxylate. L-1-Pyrroline-3-hydroxy-5-carboxylate + NAD+ + 2 H2O <=> L-erythro-4-Hydroxyglutamate + NADH + H+ (R04444, EC 1.2.1.88). Catalysed by 1-pyrroline-5-carboxylate dehydrogenase: pruA.
* L-erythro-4-Hydroxyglutamate <=> L-1-Pyrroline-3-hydroxy-5-carboxylate. L-1-Pyrroline-3-hydroxy-5-carboxylate + NADP+ + 2 H2O <=> L-erythro-4-Hydroxyglutamate + NADPH + H+ (R04445, EC 1.2.1.88). Catalysed by 1-pyrroline-5-carboxylate dehydrogenase: pruA.
* L-erythro-4-Hydroxyglutamate <=> L-4-Hydroxyglutamate semialdehyde. L-erythro-4-Hydroxyglutamate + NADH + H+ <=> L-4-Hydroxyglutamate semialdehyde + NAD+ + H2O (R05051, EC 1.2.1.88). Catalysed by 1-pyrroline-5-carboxylate dehydrogenase: pruA.
* Glyoxylate <=> Glycolate. Glycolate + Acceptor <=> Glyoxylate + Reduced acceptor (R00476, EC 1.1.99.14). Catalysed by glycolate dehydrogenase FAD-linked subunit: LTT66_06420.
* (S)-Lactate <=> Acetate. (S)-Lactate + Oxygen <=> Acetate + CO2 + H2O (R00319, EC 1.13.12.4). Catalysed by lactate 2-monooxygenase: LTT66_13810, LTT66_28285.
* Acetate <=> Acetyl adenylate. ATP + Acetate <=> Diphosphate + Acetyl adenylate (R00316, EC 6.2.1.1). Catalysed by acetyl-CoA synthetase: acs, LTT66_23265, acsA.
* Acetyl adenylate <=> Acetyl-CoA. Acetyl adenylate + CoA <=> AMP + Acetyl-CoA (R00236, EC 6.2.1.1). Catalysed by acetyl-CoA synthetase: acs, LTT66_23265, acsA.
* Acetaldehyde <=> Acetate. Acetaldehyde + NAD+ + H2O <=> Acetate + NADH + H+ (R00710, EC 1.2.1.3). Catalysed by aldehyde dehydrogenase (NAD+): LTT66_10680, LTT66_27600, LTT66_27835, LTT66_35110.
* Acetaldehyde <=> Acetate. Acetaldehyde + NADP+ + H2O <=> Acetate + NADPH + H+ (R00711, EC 1.2.1.5, 1.2.1.-). Catalysed by aldehyde dehydrogenase (NAD(P)+): LTT66_13320; aldehyde dehydrogenase: LTT66_36855.
* Acetyl phosphate <=> Acetate. Acetyl phosphate + H2O <=> Acetate + Orthophosphate (R00317, EC 3.6.1.7). Catalysed by acylphosphatase: LTT66_23115.
* Pyruvate <=> (R)-Lactate. (R)-Lactate + NAD+ <=> Pyruvate + NADH + H+ (R00704, EC 1.1.1.28). Catalysed by D-lactate dehydrogenase: LTT66_33015.
* Pyruvate <=> L-Cysteine. L-Cysteine + H2O <=> Hydrogen sulfide + Pyruvate + Ammonia (R00782, EC 4.4.1.28). Catalysed by L-cysteine desulfidase: LTT66_08620.
* L-Cysteate <=> 3-Sulfopyruvate. L-Cysteate + 2-Oxoglutarate <=> 3-Sulfopyruvate + L-Glutamate (R02433, EC 2.6.1.1). Catalysed by aspartate aminotransferase: LTT66_13020.
* L-Cysteate <=> Pyruvate. L-Cysteate + H2O <=> Pyruvate + HSO3- + Ammonia (R07634, EC 4.4.1.25). Catalysed by L-cysteate sulfo-lyase: LTT66_36430.
* D-Alanine <=> D-Alanyl-D-alanine. ATP + 2 D-Alanine <=> ADP + Orthophosphate + D-Alanyl-D-alanine (R01150, EC 6.3.2.4). Catalysed by D-alanine-D-alanine ligase: LTT66_22930.
* Pyruvate <=> Mercaptopyruvate. Mercaptopyruvate + Thioredoxin <=> Hydrogen sulfide + Pyruvate + Thioredoxin disulfide (R03105, EC 2.8.1.2). Catalysed by thiosulfate/3-mercaptopyruvate sulfurtransferase: LTT66_06310, LTT66_06510, LTT66_16135.
* Pyruvate <=> Acetate. Pyruvate + Ubiquinone + H2O <=> Acetate + Ubiquinol + CO2 (R03145, EC 1.2.5.1). Catalysed by pyruvate dehydrogenase (quinone): LTT66_33720.
* 3-Sulfinylpyruvate <=> 3-Sulfino-L-alanine. 3-Sulfino-L-alanine + 2-Oxoglutarate <=> 3-Sulfinylpyruvate + L-Glutamate (R02619, EC 2.6.1.1). Catalysed by aspartate aminotransferase: LTT66_13020.
* L-Cysteine + [Enzyme]-cysteine <=> [Enzyme]-S-sulfanylcysteine. [Enzyme]-cysteine + L-Cysteine <=> [Enzyme]-S-sulfanylcysteine + L-Alanine (R07460, EC 2.8.1.7). Catalysed by cysteine desulfurase: LTT66_17690, LTT66_22425, LTT66_35280.
* 3-Sulfino-L-alanine <=> Hypotaurine. 3-Sulfino-L-alanine <=> Hypotaurine + CO2 (R02466, EC 4.1.1.15). Catalysed by glutamate decarboxylase: LTT66_15965.
* Taurine <=> L-Cysteate. L-Cysteate <=> Taurine + CO2 (R01682, EC 4.1.1.15). Catalysed by glutamate decarboxylase: LTT66_15965.
* Taurine <=> Sulfoacetaldehyde. Taurine + 2-Oxoglutarate <=> Sulfoacetaldehyde + L-Glutamate (R01684, EC 2.6.1.55). Catalysed by taurine---2-oxoglutarate transaminase: LTT66_27055.
* Mercaptopyruvate <=> L-Cysteine. L-Cysteine + 2-Oxoglutarate <=> Mercaptopyruvate + Glutamate (R00896, EC 2.6.1.1). Catalysed by aspartate aminotransferase: LTT66_13020.
* Phosphoenolpyruvate <=> Pyruvate. Nucleoside triphosphate + Pyruvate <=> NDP + Phosphoenolpyruvate (R02320, EC 2.7.1.40). Catalysed by pyruvate kinase: pyk.
* Phosphoenolpyruvate <=> Enolpyruvoyl-2-diphospho-5'-guanosine. Phosphoenolpyruvate + GTP <=> Enolpyruvoyl-2-diphospho-5'-guanosine + Diphosphate (R12646, EC 2.7.7.105). Catalysed by 2-phospho-L-lactate/phosphoenolpyruvate guanylyltransferase: cofC.
* Enolpyruvoyl-2-diphospho-5'-guanosine <=> Dehydro coenzyme F420-0. Enolpyruvoyl-2-diphospho-5'-guanosine + 7,8-Didemethyl-8-hydroxy-5-deazariboflavin <=> GMP + Dehydro coenzyme F420-0 (R12648, EC 2.7.8.28). Catalysed by LPPG:FO 2-phospho-L-lactate transferase: cofD.
* Dehydro coenzyme F420-0 <=> Coenzyme F420-0. Coenzyme F420-0 + FMN <=> Dehydro coenzyme F420-0 + Reduced FMN (R12720, EC 1.3.8.17). Catalysed by dehydro coenzyme F420 reductase / coenzyme F420-0:L-glutamate ligase / coenzyme F420-1:gamma-L-glutamate ligase: LTT66_19775.
* Oxaloacetate <=> L-Aspartate. L-Aspartate + H2O + Oxygen <=> Oxaloacetate + Ammonia + Hydrogen peroxide (R00357, EC 1.4.3.16). Catalysed by L-aspartate oxidase: LTT66_01985.
* 2-Oxoglutarate <=> Succinyl-CoA. 2-Oxoglutarate + CoA + NAD+ <=> Succinyl-CoA + CO2 + NADH + H+ (R08549, EC 1.2.1.105). Catalysed by dihydrolipoyl dehydrogenase: lpdA; multifunctional 2-oxoglutarate metabolism enzyme: LTT66_19410.
* D-Glutamate <=> D-Glutamine. D-Glutamine + H2O <=> D-Glutamate + Ammonia (R01579, EC 3.5.1.2). Catalysed by phosphoribosylformylglycinamidine synthase subunit PurQ / glutaminase: purQ.
* (3S)-Citramalyl-CoA <=> (S)-2-Methylmalate. Succinyl-CoA + (S)-2-Methylmalate <=> Succinate + (3S)-Citramalyl-CoA (R03154, EC 2.8.3.22). Catalysed by itaconate CoA-transferase: LTT66_34255.
* Lanosterol <=> 4,4-Dimethyl-5alpha-cholesta-8,14,24-trien-3beta-ol. Lanosterol + 6 Reduced ferredoxin + 6 H+ + 3 Oxygen <=> 4,4-Dimethyl-5alpha-cholesta-8,14,24-trien-3beta-ol + Formate + 6 Oxidized ferredoxin + 4 H2O (R12323, EC 1.14.15.36). Catalysed by sterol 14alpha-demethylase: LTT66_31140.
* 2-Hydroxy-2,4-pentadienoate <=> 2-Hydroxy-6-oxonona-2,4-diene-1,9-dioate. 2-Hydroxy-2,4-pentadienoate + Succinate <=> 2-Hydroxy-6-oxonona-2,4-diene-1,9-dioate + H2O (R02603, EC 3.7.1.14). Catalysed by 2-hydroxy-6-oxonona-2,4-dienedioate hydrolase: LTT66_14835, LTT66_34690, LTT66_34730.
* 2-Hydroxy-2,4-pentadienoate <=> 2-Hydroxy-6-oxoocta-2,4,7-trienoate. 2-Hydroxy-6-oxoocta-2,4,7-trienoate + H2O <=> 2-Hydroxy-2,4-pentadienoate + Acrylic acid (R05362, EC 3.7.1.9). Catalysed by 2-hydroxymuconate-semialdehyde hydrolase: LTT66_32650.
* 2-Methylpropanoyl-CoA <=> 2-Methylprop-2-enoyl-CoA. 2-Methylpropanoyl-CoA + Acceptor <=> 2-Methylprop-2-enoyl-CoA + Reduced acceptor (R02661, EC 1.3.8.5, 1.3.8.7). Catalysed by acyl-CoA dehydrogenase: LTT66_00035, LTT66_05530, LTT66_09840, LTT66_15250, LTT66_20805, LTT66_23775, LTT66_25650, LTT66_34240, LTT66_34265, LTT66_35605, LTT66_35955, LTT66_36645; short-chain 2-methylacyl-CoA dehydrogenase: LTT66_16910.
* 2-Methylprop-2-enoyl-CoA <=> (S)-3-Hydroxyisobutyryl-CoA. 2-Methylprop-2-enoyl-CoA + H2O <=> (S)-3-Hydroxyisobutyryl-CoA (R04224, EC 4.2.1.17). Catalysed by enoyl-CoA hydratase: LTT66_06245, LTT66_22290, LTT66_24795, LTT66_29360; 3-hydroxyacyl-CoA dehydrogenase / enoyl-CoA hydratase / 3-hydroxybutyryl-CoA epimerase: LTT66_14130.
* (S)-3-Hydroxyisobutyrate <=> (S)-Methylmalonate semialdehyde. (S)-3-Hydroxyisobutyrate + NAD+ <=> (S)-Methylmalonate semialdehyde + NADH + H+ (R05066, EC 1.1.1.31). Catalysed by 3-hydroxyisobutyrate dehydrogenase: mmsB (LTT66_06250).
* (S)-Methylmalonate semialdehyde <=> Propanoyl-CoA. (S)-Methylmalonate semialdehyde + CoA + NAD+ <=> Propanoyl-CoA + CO2 + NADH + H+ (R00935, EC 1.2.1.27). Catalysed by malonate-semialdehyde dehydrogenase (acetylating) / methylmalonate-semialdehyde dehydrogenase: LTT66_06265, LTT66_23755.
* (S)-Methylmalonate semialdehyde <=> Methylmalonate. (S)-Methylmalonate semialdehyde + NAD+ + H2O <=> Methylmalonate + NADH + H+ (R03869, EC 1.2.1.3). Catalysed by aldehyde dehydrogenase (NAD+): LTT66_10680, LTT66_27600, LTT66_27835, LTT66_35110.
* 2-Methylpropanoyl-CoA <=> [Dihydrolipoyllysine-residue (2-methylpropanoyl)transferase] S-(2-methylpropanoyl)dihydrolipoyllysine. 2-Methylpropanoyl-CoA + Enzyme N6-(dihydrolipoyl)lysine <=> CoA + [Dihydrolipoyllysine-residue (2-methylpropanoyl)transferase] S-(2-methylpropanoyl)dihydrolipoyllysine (R02662, EC 2.3.1.168). Catalysed by 2-oxoisovalerate dehydrogenase E2 component (dihydrolipoyl transacylase): LTT66_06345.
* Phenylpyruvate <=> 2-Hydroxyphenylacetate. Phenylpyruvate + Oxygen <=> 2-Hydroxyphenylacetate + CO2 (R01372, EC 1.13.11.27). Catalysed by 4-hydroxyphenylpyruvate dioxygenase: hppD.
* 2-Phenylacetamide <=> Phenylacetic acid. 2-Phenylacetamide + H2O <=> Phenylacetic acid + Ammonia (R02540, EC 3.5.1.4). Catalysed by amidase: LTT66_00160, LTT66_03930, LTT66_05570, LTT66_14990, LTT66_31555.
* Phenylacetic acid <=> Phenylacetaldehyde. Phenylacetaldehyde + NAD+ + H2O <=> Phenylacetic acid + NADH + H+ (R02536, EC 1.2.1.5). Catalysed by aldehyde dehydrogenase (NAD(P)+): LTT66_13320.
* Phenylacetic acid <=> Phenylacetaldehyde. Phenylacetaldehyde + NADP+ + H2O <=> Phenylacetic acid + NADPH + H+ (R02537, EC 1.2.1.5). Catalysed by aldehyde dehydrogenase (NAD(P)+): LTT66_13320.
* Maleylpyruvate <=> 3-Fumarylpyruvate (R03868, EC 5.2.1.4). Catalysed by maleylpyruvate isomerase: LTT66_13870.
* L-Phenylalanine <=> 2-Phenylacetamide. L-Phenylalanine + Oxygen <=> 2-Phenylacetamide + CO2 (R00698, EC 1.11.1.21). Catalysed by catalase-peroxidase: katG (LTT66_26775).
* L-Phenylalanine <=> Phenethylamine. L-Phenylalanine <=> Phenethylamine + CO2 (R00699, EC 4.1.1.28). Catalysed by aromatic-L-amino-acid/L-tryptophan decarboxylase: LTT66_29575.
* L-Phenylalanine <=> L-Tyrosine. Tetrahydrobiopterin + L-Phenylalanine + Oxygen <=> Dihydrobiopterin + L-Tyrosine + H2O (R01795, EC 1.14.16.1). Catalysed by phenylalanine-4-hydroxylase: LTT66_06810.
* 4-Hydroxyphenylacetaldehyde <=> 4-Hydroxyphenylacetate. 4-Hydroxyphenylacetaldehyde + NAD+ + H2O <=> 4-Hydroxyphenylacetate + NADH + H+ (R02695, EC 1.2.1.5). Catalysed by aldehyde dehydrogenase (NAD(P)+): LTT66_13320.
* 4-Hydroxyphenylacetaldehyde <=> 4-Hydroxyphenylacetate. 4-Hydroxyphenylacetaldehyde + NADP+ + H2O <=> 4-Hydroxyphenylacetate + NADPH + H+ (R02697, EC 1.2.1.5). Catalysed by aldehyde dehydrogenase (NAD(P)+): LTT66_13320.
* Mandelonitrile <=> Prunasin. Prunasin + H2O <=> Mandelonitrile + D-Glucose (R02558, EC 3.2.1.21). Catalysed by beta-glucosidase: LTT66_28790; beta-glucosidase: LTT66_28885, LTT66_29995, LTT66_33625.
* Prunasin <=> Amygdalin. Prunasin + D-Glucose <=> Amygdalin + H2O (R02985, EC 3.2.1.21). Catalysed by beta-glucosidase: LTT66_28790; beta-glucosidase: LTT66_28885, LTT66_29995, LTT66_33625.
* Quercetin <=> Isoquercitrin. Isoquercitrin + H2O <=> Quercetin + beta-D-Glucose (R13065, EC 3.2.1.21). Catalysed by beta-glucosidase: LTT66_28790; beta-glucosidase: LTT66_28885, LTT66_29995, LTT66_33625.
* 4-Coumaryl alcohol <=> p-Hydroxyphenyl lignin (R04007, EC 1.11.1.21). Catalysed by catalase-peroxidase: katG.
* Coniferyl alcohol <=> Guaiacyl lignin (R02596, EC 1.11.1.21). Catalysed by catalase-peroxidase: katG.
* Sinapyl alcohol <=> Syringyl lignin (R03919, EC 1.11.1.21). Catalysed by catalase-peroxidase: katG.
* Itaconate <=> Itaconyl-CoA. ATP + Itaconate + CoA <=> ADP + Orthophosphate + Itaconyl-CoA (R02404, EC 6.2.1.5). Catalysed by succinyl-CoA synthetase alpha subunit: sucD; succinyl-CoA synthetase beta subunit: sucC.
* Itaconate <=> Itaconyl-CoA. Succinyl-CoA + Itaconate <=> Succinate + Itaconyl-CoA (R02407, EC 2.8.3.-). Catalysed by itaconate CoA-transferase: LTT66_34255.
* 2-Deoxy-5-keto-D-gluconic acid 6-phosphate <=> 2-Deoxy-5-keto-D-gluconic acid. 2-Deoxy-5-keto-D-gluconic acid + ATP <=> 2-Deoxy-5-keto-D-gluconic acid 6-phosphate + ADP (R05661, EC 2.7.1.92). Catalysed by 5-dehydro-2-deoxygluconokinase: iolC (LTT66_22785).
* D-Fructose 6-phosphate <=> D-Fructose 1,6-bisphosphate. Diphosphate + D-Fructose 6-phosphate <=> Orthophosphate + D-Fructose 1,6-bisphosphate (R00764, EC 2.7.1.90). Catalysed by ATP-dependent phosphofructokinase / diphosphate-dependent phosphofructokinase: LTT66_22590.
* GTP <=> GMP. GTP + H2O <=> GMP + Diphosphate (R00426, EC 3.6.1.9). Catalysed by nucleoside triphosphate diphosphatase: LTT66_17765.
* GTP <=> Guanosine 3'-diphosphate 5'-triphosphate. ATP + GTP <=> AMP + Guanosine 3'-diphosphate 5'-triphosphate (R00429, EC 2.7.6.5). Catalysed by GTP diphosphokinase / guanosine-3',5'-bis(diphosphate) 3'-diphosphatase: LTT66_25205.
* Guanosine 3'-diphosphate 5'-triphosphate <=> Guanosine 3',5'-bis(diphosphate). Guanosine 3'-diphosphate 5'-triphosphate + H2O <=> Guanosine 3',5'-bis(diphosphate) + Orthophosphate (R03409, EC 3.6.1.11, 3.6.1.40). Catalysed by exopolyphosphatase / guanosine-5'-triphosphate,3'-diphosphate pyrophosphatase: LTT66_08850, LTT66_17870.
* Guanosine 3',5'-bis(diphosphate) <=> GDP. Guanosine 3',5'-bis(diphosphate) + H2O <=> GDP + Diphosphate (R00336, EC 3.1.7.2). Catalysed by GTP diphosphokinase / guanosine-3',5'-bis(diphosphate) 3'-diphosphatase: LTT66_25205.
* GDP <=> GTP. GTP + Pyruvate <=> GDP + Phosphoenolpyruvate (R00430, EC 2.7.1.40). Catalysed by pyruvate kinase: pyk.
* GTP <=> 3',5'-Cyclic GMP. GTP <=> 3',5'-Cyclic GMP + Diphosphate (R00434, EC 4.6.1.1). Catalysed by adenylate cyclase: LTT66_10785, LTT66_16750, LTT66_18580; adenylate cyclase, class 2: LTT66_00020.
* Guanosine <=> Guanine. Guanosine + H2O <=> Guanine + D-Ribose (R01677, EC 3.2.2.1). Catalysed by purine nucleosidase: LTT66_35665.
* Guanine <=> GMP. GMP + Diphosphate <=> Guanine + 5-Phospho-alpha-D-ribose 1-diphosphate (R01229, EC 2.4.2.8). Catalysed by hypoxanthine phosphoribosyltransferase: hpt (LTT66_14970).
